One subsystem of blankName (saracardoso/Metabolic_Models), a genome-scale metabolic model of Homo sapiens: 38 reactions and 12 genes.

1. MAR03170, EC 1.3.8.7, 1.3.8.8, 1.3.8.9, 1.3.99.-
   FAD + heneicosanoyl-CoA → (2E)-heneicosenoyl-CoA + FADH2  (mitochondria)
   Genes: ACADVL or ACADL or ACADM or ACAD9

2. MAR03171, EC 4.2.1.17
   (2E)-heneicosenoyl-CoA + H2O → 3-hydroxyheneicosanoyl-CoA  (mitochondria)
   Genes: HADHA and EHHADH and ECHS1

3. MAR03172, EC 1.1.1.35, 1.1.1.211
   3-hydroxyheneicosanoyl-CoA + NAD+ → 3-oxoheneicosanoyl-CoA + H+ + NADH  (mitochondria)
   Genes: HSD17B10 and HADHA and HADH

4. MAR03173, EC 2.3.1.16, 1.1.1.211
   3-oxoheneicosanoyl-CoA + CoA → acetyl-CoA + nonadecanoyl-CoA  (mitochondria)
   Genes: HADHA and HADHB and ACAA2

5. MAR03174, EC 1.3.8.7, 1.3.8.8, 1.3.8.9, 1.3.99.-
   FAD + nonadecanoyl-CoA → (2E)-nonadecenoyl-CoA + FADH2  (mitochondria)
   Genes: ACADVL or ACADL or ACADM or ACAD9

6. MAR03175, EC 4.2.1.17
   (2E)-nonadecenoyl-CoA + H2O → 3-hydroxynonadecanoyl-CoA  (mitochondria)
   Genes: HADHA and EHHADH and ECHS1

7. MAR03176, EC 1.1.1.35, 1.1.1.211
   3-hydroxynonadecanoyl-CoA + NAD+ → 3-oxononadecanoyl-CoA + H+ + NADH  (mitochondria)
   Genes: HSD17B10 and HADHA and HADH

8. MAR03177, EC 2.3.1.16, 1.1.1.211
   3-oxononadecanoyl-CoA + CoA → acetyl-CoA + heptadecanoyl-CoA  (mitochondria)
   Genes: HADHA and HADHB and ACAA2

9. MAR03178, EC 1.3.8.7, 1.3.8.8, 1.3.8.9, 1.3.99.-
   FAD + heptadecanoyl-CoA → (2E)-heptadecenoyl-CoA + FADH2  (mitochondria)
   Genes: ACADVL or ACADL or ACADM or ACAD9

10. MAR03179, EC 4.2.1.17
   (2E)-heptadecenoyl-CoA + H2O → 3-hydroxyheptadecanoyl-CoA  (mitochondria)
   Genes: HADHA and EHHADH and ECHS1

11. MAR03180, EC 1.1.1.35, 1.1.1.211
   3-hydroxyheptadecanoyl-CoA + NAD+ → 3-oxoheptadecanoyl-CoA + H+ + NADH  (mitochondria)
   Genes: HSD17B10 and HADHA and HADH

12. MAR03181, EC 2.3.1.16, 1.1.1.211
   3-oxoheptadecanoyl-CoA + CoA → acetyl-CoA + pentadecanoyl-CoA  (mitochondria)
   Genes: HADHA and HADHB and ACAA2

13. MAR03182, EC 1.3.8.7, 1.3.8.8, 1.3.8.9, 1.3.99.-
   FAD + pentadecanoyl-CoA → (2E)-pentadecenoyl-CoA + FADH2  (mitochondria)
   Genes: ACADVL or ACADL or ACADM or ACAD9

14. MAR03183, EC 4.2.1.17
   (2E)-pentadecenoyl-CoA + H2O → 3-hydroxypentadecanoyl-CoA  (mitochondria)
   Genes: HADHA and EHHADH and ECHS1

15. MAR03184, EC 1.1.1.35, 1.1.1.211
   3-hydroxypentadecanoyl-CoA + NAD+ → 3-oxopentadecanoyl-CoA + H+ + NADH  (mitochondria)
   Genes: HSD17B10 and HADHA and HADH

16. MAR03185, EC 2.3.1.16, 1.1.1.211
   3-oxopentadecanoyl-CoA + CoA → acetyl-CoA + tridecanoyl-CoA  (mitochondria)
   Genes: HADHA and HADHB and ACAA2

17. MAR03186, EC 1.3.8.7, 1.3.8.8, 1.3.8.9, 1.3.99.-
   FAD + tridecanoyl-CoA → (2E)-tridecenoyl-CoA + FADH2  (mitochondria)
   Genes: ACADVL or ACADL or ACADM or ACAD9

18. MAR03187, EC 4.2.1.17
   (2E)-tridecenoyl-CoA + H2O → 3-hydroxytridecanoyl-CoA  (mitochondria)
   Genes: HADHA and EHHADH and ECHS1

19. MAR03188, EC 1.1.1.35, 1.1.1.211
   3-hydroxytridecanoyl-CoA + NAD+ → 3-oxotridecanoyl-CoA + H+ + NADH  (mitochondria)
   Genes: HSD17B10 and HADHA and HADH

20. MAR03189, EC 2.3.1.16, 1.1.1.211
   3-oxotridecanoyl-CoA + CoA → acetyl-CoA + undecanoyl-CoA  (mitochondria)
   Genes: HADHA and HADHB and ACAA2

21. MAR03190, EC 1.3.8.7, 1.3.99.-
   FAD + undecanoyl-CoA → (2E)-undecenoyl-CoA + FADH2  (mitochondria)
   Genes: ACADM or ACAD9

22. MAR03191, EC 4.2.1.17
   (2E)-undecenoyl-CoA + H2O → 3-hydroxyundecanoyl-CoA  (mitochondria)
   Genes: HADHA and EHHADH and ECHS1

23. MAR03192, EC 1.1.1.35, 1.1.1.211
   3-hydroxyundecanoyl-CoA + NAD+ → 3-oxoundecanoyl-CoA + H+ + NADH  (mitochondria)
   Genes: HSD17B10 and HADHA and HADH

24. MAR03193, EC 2.3.1.16, 1.1.1.211
   3-oxoundecanoyl-CoA + CoA → acetyl-CoA + nonanoyl-CoA  (mitochondria)
   Genes: HADHA and HADHB and ACAA2

25. MAR03194, EC 1.3.8.7, 1.3.99.-
   FAD + nonanoyl-CoA → (2E)-nonenoyl-CoA + FADH2  (mitochondria)
   Genes: ACADM or ACAD9

26. MAR03195, EC 4.2.1.17
   (2E)-nonenoyl-CoA + H2O → 3-hydroxynonanoyl-CoA  (mitochondria)
   Genes: HADHA and EHHADH and ECHS1

27. MAR03196, EC 1.1.1.35, 1.1.1.211
   3-hydroxynonanoyl-CoA + NAD+ → 3-oxononanoyl-CoA + H+ + NADH  (mitochondria)
   Genes: HSD17B10 and HADHA and HADH

28. MAR03197, EC 2.3.1.16, 1.1.1.211
   3-oxononanoyl-CoA + CoA → acetyl-CoA + heptanoyl-CoA  (mitochondria)
   Genes: HADHA and HADHB and ACAA2

29. MAR03198, EC 1.3.8.7, 1.3.99.-
   FAD + heptanoyl-CoA → (2E)-heptenoyl-CoA + FADH2  (mitochondria)
   Genes: ACADM or ACAD9

30. MAR03199, EC 4.2.1.17
   (2E)-heptenoyl-CoA + H2O → 3-hydroxyheptanoyl-CoA  (mitochondria)
   Genes: HADHA and EHHADH and ECHS1

31. MAR03200, EC 1.1.1.35, 1.1.1.211
   3-hydroxyheptanoyl-CoA + NAD+ → 3-oxoheptanoyl-CoA + H+ + NADH  (mitochondria)
   Genes: HSD17B10 and HADHA and HADH

32. MAR03201, EC 2.3.1.16, 1.1.1.211
   3-oxoheptanoyl-CoA + CoA → acetyl-CoA + pentanoyl-CoA  (mitochondria)
   Genes: HADHA and HADHB and ACAA2

33. MAR03202, EC 1.3.8.5
   FAD + pentanoyl-CoA → (2E)-pentenoyl-CoA + FADH2  (mitochondria)
   Genes: ACADSB

34. MAR03203, EC 4.2.1.17
   (2E)-pentenoyl-CoA + H2O → 3-hydroxypentanoyl-CoA  (mitochondria)
   Genes: HADHA and EHHADH and ECHS1

35. MAR03204, EC 1.1.1.35, 1.1.1.211
   3-hydroxypentanoyl-CoA + NAD+ → 3-oxopentanoyl-CoA + H+ + NADH  (mitochondria)
   Genes: HSD17B10 and HADHA and HADH

36. MAR03205, EC 2.3.1.16, 1.1.1.211
   3-oxopentanoyl-CoA + CoA → acetyl-CoA + propanoyl-CoA  (mitochondria)
   Genes: HADHA and HADHB and ACAA2
   KEGG R00927

37. MAR03396
   (10Z)-heptadecenoyl-CoA + 7 CoA + 6 FAD + 7 H2O + 7 NAD+ → 7 acetyl-CoA + 6 FADH2 + 7 H+ + 7 NADH + propanoyl-CoA  (mitochondria)

38. MAR03397
   9-heptadecenoyl-CoA + 7 CoA + 6 FAD + 7 H2O + 7 NAD+ → 7 acetyl-CoA + 6 FADH2 + 7 H+ + 7 NADH + propanoyl-CoA  (mitochondria)

Genes: ACADVL, ACADL, ACADM, ACAD9, HADHA, EHHADH, ECHS1, HSD17B10, HADH, HADHB, ACAA2, ACADSB

Subsystem: Beta oxidation of odd-chain fatty acids (mitochondrial)